Pyruvate metabolism in an organism or community that the file does not name
Subsystem of AAA044O16 (celawson87/reverseEcology), a genome-scale metabolic model of an organism or community that the file does not name. It holds 3 reactions and 3 genes.
The model file names no subsystems; reactions are grouped by the subsystem or pathway that their identifiers have in BiGG, VMH, KEGG or MetaCyc, so a group may be only a fragment of its pathway.

1. S-(2-Hydroxyacyl)glutathione hydrolase (rxn01274_c), EC 3.1.2.6
   (R)-S-Lactoylglutathione + H2O => H+ + GSH + D-Lactate  (cytosol)
   Genes: AAA044O16_CDS_2724

2. (S)-Malate:NADP+ oxidoreductase(oxaloacetate-decarboxylating) (rxn00161_c), EC 1.1.1.40
   NADP + L-Malate => Pyruvate + NADPH + CO2  (cytosol)
   Genes: AAA044O16_CDS_1754

3. Orthophosphate:oxaloacetate carboxyl-lyase (phosphorylating) (rxn00251_c), EC 4.1.1.31
   Phosphate + 2 H+ + Oxaloacetate <=> Phosphoenolpyruvate + CO2 + H2O  (cytosol)
   Genes: AAA044O16_CDS_2191

Genes: AAA044O16_CDS_2724, AAA044O16_CDS_1754, AAA044O16_CDS_2191